AGORA2 Streptococcus pneumoniae GA62331: Glutamate metabolism
Organism: Streptococcus pneumoniae GA62331
6 reactions and 5 genes.

- D-Glutamate <=> L-glutamate in the cytosol. glutamate racemase (EC 5.1.1.3), encoded by 1131630.3.1937.peg.
- 2-Oxoglutarate + L-alanine <=> L-glutamate + Pyruvate in the cytosol. L-Alanine Transaminase (EC 2.6.1.2), encoded by 1131630.3.2050.peg.
- ATP + L-glutamate + Ammonium => ADP + L-glutamine + proton + hydrogenphosphate in the cytosol. Glutamine Synthetase (EC 6.3.1.2), encoded by 1131630.3.544_18.peg.
- 2 L-glutamate + Nicotinamide adenine dinucleotide phosphate <=> 2-Oxoglutarate + L-glutamine + proton + Nicotinamide adenine dinucleotide phosphate - reduced in the cytosol. L-Glutamate:NADP+ oxidoreductase (transaminating) (EC 1.4.1.13), encoded by CN35_RS10500 and unknown gene.
- L-glutamate + Water + Nicotinamide adenine dinucleotide phosphate <=> 2-Oxoglutarate + proton + Nicotinamide adenine dinucleotide phosphate - reduced + Ammonium in the cytosol. glutamate dehydrogenase (NADP) (EC 1.4.1.4), encoded by 1131630.3.1321_8.peg.
- 1-Pyrroline-5-carboxylate + 2 Water + Nicotinamide adenine dinucleotide => L-glutamate + proton + Nicotinamide adenine dinucleotide - reduced in the cytosol. 1-pyrroline-5-carboxylate dehydrogenase (EC 1.5.1.12), no gene assigned.